ecModel (SysBioChalmers/EnzymeConstrained_humanModels): genome-scale metabolic model of Homo sapiens
File ecModel.mat in the GitHub repository SysBioChalmers/EnzymeConstrained_humanModels.
Automatically generated model for UO-31

The model has 23738 reactions, 10531 metabolites and 2242 genes. Metabolites by compartment: cytosol 3401, extracellular 2816, mitochondria 1252, endoplasmic reticulum 867, boundary 696, peroxisome 580, lysosome 419, Golgi apparatus 337, nucleus 162, inner mitochondria 1.

Subsystems (reactions, genes):
- Transport reactions: 3362, 349
- Reactions with no subsystem: 2024, 2024
- Exchange/demand reactions: 1480, 11
- Leukotriene metabolism: 1054, 125
- Fatty acid oxidation: 973, 57
- Estrogen metabolism: 790, 31
- Fatty acid activation (cytosolic): 720, 7
- Fatty acid activation (endoplasmic reticular): 656, 6
- Arachidonic acid metabolism: 571, 59
- Purine metabolism: 448, 94
- Nucleotide metabolism: 443, 142
- Carnitine shuttle (mitochondrial): 427, 7
- Isolated: 387, 379
- Glycerophospholipid metabolism: 353, 78
- Inositol phosphate metabolism: 349, 90
- Pyrimidine metabolism: 330, 61
- Carnitine shuttle (cytosolic): 330, 2
- Vitamin E metabolism: 328, 28
- Beta oxidation of even-chain fatty acids (mitochondrial): 311, 12
- Glycerolipid metabolism: 300, 40
- Carnitine shuttle (endoplasmic reticular): 293, 6
- Keratan sulfate biosynthesis: 264, 18
- Metabolism of xenobiotics by cytochrome P450: 261, 36
- Phenylalanine, tyrosine and tryptophan biosynthesis: 253, 60
- Bile acid biosynthesis: 242, 57
- Acyl-CoA hydrolysis: 242, 5
- Sphingolipid metabolism: 231, 104
- Prostaglandin biosynthesis: 210, 29
- Omega-3 fatty acid metabolism: 202, 39
- Drug metabolism: 199, 26
- N-glycan metabolism: 189, 62
- Lysine metabolism: 188, 51
- Keratan sulfate degradation: 173, 13
- Glycosphingolipid metabolism: 148, 58
- Arginine and proline metabolism: 142, 39
- Tricarboxylic acid cycle and glyoxylate/dicarboxylate metabolism: 140, 40
- Protein modification: 137, 136
- Retinol metabolism: 134, 31
- Acylglycerides metabolism: 129, 27
- Formation and hydrolysis of cholesterol esters: 128, 2
- Miscellaneous: 117, 39
- Folate metabolism: 116, 20
- Omega-6 fatty acid metabolism: 115, 34
- Glycolysis / Gluconeogenesis: 115, 52
- Chondroitin / heparan sulfate biosynthesis: 114, 30
- Fatty acid biosynthesis (unsaturated): 112, 12
- Fatty acid biosynthesis: 108, 17
- Eicosanoid metabolism: 105, 19
- Chondroitin sulfate degradation: 104, 13
- Histidine metabolism: 104, 32
- Propanoate metabolism: 100, 35
- Valine, leucine, and isoleucine metabolism: 99, 42
- Pyruvate metabolism: 92, 32
- Pentose phosphate pathway: 88, 23
- Glycine, serine and threonine metabolism: 85, 31
- Cysteine and methionine metabolism: 82, 33
- Protein degradation: 74, 15
- Steroid metabolism: 74, 38
- Beta oxidation of even-chain fatty acids (peroxisomal): 73, 9
- Nicotinate and nicotinamide metabolism: 73, 32
- Fatty acid elongation (even-chain): 70, 12
- Oxidative phosphorylation: 68, 103
- Glutathione metabolism: 66, 25
- Cholesterol metabolism: 66, 26
- Biopterin metabolism: 64, 6
- Tyrosine metabolism: 63, 17
- Linoleate metabolism: 60, 13
- Beta oxidation of odd-chain fatty acids (mitochondrial): 59, 11
- Beta oxidation of unsaturated fatty acids (n-9) (peroxisomal): 58, 9
- Starch and sucrose metabolism: 57, 17
- Alanine, aspartate and glutamate metabolism: 53, 27
- Glycosphingolipid biosynthesis-ganglio series: 52, 16
- Ether lipid metabolism: 51, 24
- Glycosylphosphatidylinositol (GPI)-anchor biosynthesis: 49, 24
- Vitamin D metabolism: 49, 5
- Androgen metabolism: 49, 14
- Pantothenate and CoA biosynthesis: 49, 12
- Galactose metabolism: 48, 19
- Fructose and mannose metabolism: 47, 22
- Fatty acid biosynthesis (even-chain): 47, 5
- Beta oxidation of poly-unsaturated fatty acids (mitochondrial): 47, 11
- Metabolism of other amino acids: 44, 18
- O-glycan metabolism: 44, 22
- Beta oxidation of phytanic acid (peroxisomal): 44, 18
- Beta oxidation of unsaturated fatty acids (n-9) (mitochondrial): 43, 13
- Fatty acid elongation (odd-chain): 42, 12
- Amino sugar and nucleotide sugar metabolism: 41, 25
- Beta oxidation of di-unsaturated fatty acids (n-6) (mitochondrial): 41, 15
- Fatty acid desaturation (even-chain): 38, 5
- Glycosphingolipid biosynthesis-lacto and neolacto series: 37, 15
- Beta oxidation of unsaturated fatty acids (n-7) (mitochondrial): 36, 13
- Heparan sulfate degradation: 32, 11
- Pool reactions: 32, 13
- Cholesterol biosynthesis 1 (Bloch pathway): 32, 17
- Beta oxidation of di-unsaturated fatty acids (n-6) (peroxisomal): 30, 11
- Fatty acid biosynthesis (odd-chain): 29, 1
- Pentose and glucuronate interconversions: 28, 13
- Butanoate metabolism: 26, 15
- Porphyrin metabolism: 26, 16
- C5-branched dibasic acid metabolism: 24, 3
- Beta-alanine metabolism: 22, 13
- Carnitine shuttle (peroxisomal): 20, 6
- Bile acid recycling: 20, 7
- Aminoacyl-tRNA biosynthesis: 20, 20
- Vitamin B6 metabolism: 20, 8
- Cholesterol biosynthesis 3 (Kandustch-Russell pathway): 18, 8
- Phosphatidylinositol phosphate metabolism: 18, 12
- Terpenoid backbone biosynthesis: 17, 12
- Serotonin and melatonin biosynthesis: 17, 12
- Blood group biosynthesis: 16, 8
- Artificial: 16, 0
- Vitamin B12 metabolism: 15, 2
- Glycosphingolipid biosynthesis-globo series: 15, 12
- Biotin metabolism: 14, 3
- Beta oxidation of branched-chain fatty acids (mitochondrial): 13, 9
- Tryptophan metabolism: 12, 12
- Nitrogen metabolism: 12, 5
- Beta oxidation of unsaturated fatty acids (n-7) (peroxisomal): 12, 9
- Ascorbate and aldarate metabolism: 11, 8
- Sulfur metabolism: 11, 6
- ROS detoxification: 10, 5
- Ubiquinone synthesis: 9, 3
- Vitamin A metabolism: 9, 4
- Riboflavin metabolism: 9, 8
- Lipoic acid metabolism: 8, 3
- Fatty acid desaturation (odd-chain): 6, 2
- Heme degradation: 5, 2
- Thiamine metabolism: 5, 3
- Protein assembly: 4, 1
- Cholesterol biosynthesis 2: 4, 3
- Artificial reactions: 3, 0
- Glucocorticoid biosynthesis: 3, 3
- Xenobiotics metabolism: 2, 0
- Heme synthesis: 2, 2
- Phenylalanine metabolism: 2, 1
- R group synthesis: 1, 0
- Beta oxidation of odd-chain fatty acids (peroxisomal): 1, 0
- Triacylglycerol synthesis: 1, 1
- Urea cycle: 1, 1
- Vitamin B2 metabolism: 1, 1
- CoA synthesis: 1, 1